Pathway: Benzoate degradation - Escherichia coli DH1
KEGG pathway edh00362
Organism: Escherichia coli DH1 (Prokaryotes > Bacteria > Enterobacteria > Escherichia)
The steps and any description are KEGG's general ones. This genome's genes are matched to them by orthology.
Class: Metabolism > Xenobiotics biodegradation and metabolism

Reactions:
- 2-Hydroxy-2,4-pentadienoate => 4-Hydroxy-2-oxopentanoate. 2-Hydroxy-2,4-pentadienoate + H2O <=> 4-Hydroxy-2-oxopentanoate (R02601, EC 4.2.1.80). Catalysed by 2-keto-4-pentenoate hydratase: EcDH1_3256.
- 4-Hydroxy-2-oxopentanoate => Acetaldehyde + Pyruvate. Acetaldehyde + Pyruvate <=> 4-Hydroxy-2-oxopentanoate (R00750, EC 4.1.3.39). Catalysed by 4-hydroxy 2-oxovalerate aldolase: EcDH1_3254.
- Acetaldehyde <=> Acetyl-CoA. Acetaldehyde + CoA + NAD+ <=> Acetyl-CoA + NADH + H+ (R00228, EC 1.2.1.10). Catalysed by acetaldehyde dehydrogenase: EcDH1_3255.
- 2-Hydroxymuconate <=> gamma-Oxalocrotonate (R03966, EC 5.3.2.6). Catalysed by 4-oxalocrotonate tautomerase: EcDH1_2186.
- 3-Oxoadipyl-CoA => Succinyl-CoA + Acetyl-CoA. Succinyl-CoA + Acetyl-CoA <=> CoA + 3-Oxoadipyl-CoA (R00829, EC 2.3.1.16). Catalysed by acetyl-CoA acyltransferase: EcDH1_1315, EcDH1_4136.
- 3-Hydroxypimeloyl-CoA => 3-Oxopimeloyl-CoA. 3-Hydroxypimeloyl-CoA + NAD+ <=> 3-Oxopimeloyl-CoA + NADH + H+ (R05305, EC 1.1.1.35). Catalysed by 3-hydroxyacyl-CoA dehydrogenase / enoyl-CoA hydratase / 3-hydroxybutyryl-CoA epimerase: EcDH1_1316; 3-hydroxyacyl-CoA dehydrogenase / enoyl-CoA hydratase / 3-hydroxybutyryl-CoA epimerase / enoyl-CoA isomerase: EcDH1_4135.
- 3-Oxopimeloyl-CoA => Glutaryl-CoA. 3-Oxopimeloyl-CoA + CoA <=> Glutaryl-CoA + Acetyl-CoA (R05586, EC 2.3.1.16). Catalysed by acetyl-CoA acyltransferase: EcDH1_1315, EcDH1_4136.
- Crotonoyl-CoA => (S)-3-Hydroxybutanoyl-CoA. (S)-3-Hydroxybutanoyl-CoA <=> Crotonoyl-CoA + H2O (R03026, EC 4.2.1.17). Catalysed by enoyl-CoA hydratase: EcDH1_2252; 3-hydroxyacyl-CoA dehydrogenase / enoyl-CoA hydratase / 3-hydroxybutyryl-CoA epimerase: EcDH1_1316; 3-hydroxyacyl-CoA dehydrogenase / enoyl-CoA hydratase / 3-hydroxybutyryl-CoA epimerase / enoyl-CoA isomerase: EcDH1_4135.
- (S)-3-Hydroxybutanoyl-CoA => Acetoacetyl-CoA. (S)-3-Hydroxybutanoyl-CoA + NADP+ <=> Acetoacetyl-CoA + NADPH + H+ (R01976, EC 1.1.1.157). Catalysed by 3-hydroxybutyryl-CoA dehydrogenase: EcDH1_2250.
- Acetoacetyl-CoA => Acetyl-CoA. 2 Acetyl-CoA <=> CoA + Acetoacetyl-CoA (R00238, EC 2.3.1.16, 2.3.1.9). Catalysed by acetyl-CoA C-acetyltransferase: EcDH1_0846, EcDH1_1434; acetyl-CoA acyltransferase: EcDH1_1315, EcDH1_4136.
